One subsystem of 1108812.3 (emmamglass/ProbioticsAndWomensHealth), a genome-scale metabolic model of Mycobacterium longobardum: 30 reactions and 20 genes.
The model file names no subsystems; reactions are grouped by the subsystem or pathway that their identifiers have in BiGG, VMH, KEGG or MetaCyc, so a group may be only a fragment of its pathway.
Gene identifiers with a prefix, such as bpe:BP0777, appear to be sequence matches in KEGG and can belong to other species.

reaction | equation | compartment | EC | gene rule | PMID
Trichloroethanol:NAD+ oxidoreductase | Chloral hydrate + NADH + H+ <=> Trichloroethanol + H2O + NAD | cytosol | 1.1.1.1 | mthn:4412656_03991 or bpe:BP0777 or mter:4434518_00136 or mdx:BTO20_12475 or efd:EFD32_0104 or ara:Arad_2774 or mnv:MNVI_18740 or mgro:FZ046_02260 or bcb:BCB4264_A3507 or bts:Btus_1061 or mmi:MMAR_3163 or gom:D7316_00146 or paus:NCTC13651_01146 or rpb:RPB_1148 or mhib:MHIB_14250 or mhib:MHIB_30120 | -
glutathione-S-transferase | 2,3-Epoxyaflatoxin B1 + GSH <=> Aflatoxin B1exo-8,9-epoxide-GSH | cytosol | 2.5.1.18 | synr:KR49_03605 or adn:Alide_0045 | -
1,1-Dichloroethylene-Epoxide:Glutathione S-(Chloroepoxyethyl)Transferase [2-(S-Glutathionyl)Acetyl-Chloride-Forming] | 2,2-Dichlorooxirane + GSH <=> 2-(S-Glutathionyl)acetyl chloride + H+ + Cl- | cytosol | 2.5.1.18 | synr:KR49_03605 or adn:Alide_0045 | -
Trichloroethene:Glutathione S-(1,2-Dichlorovinyl)Transferase | TCE + GSH <=> DCVG + H+ + Cl- | cytosol | 2.5.1.18 | synr:KR49_03605 or adn:Alide_0045 | -
2-(S-Glutathionyl)Acetyl-Chloride:Glutathione 2-(S-Glutathionyl)Acetyltransferase | GSH + 2-(S-Glutathionyl)acetyl chloride <=> 2-(S-Glutathionyl)acetyl glutathione + H+ + Cl- | cytosol | 2.5.1.18 | synr:KR49_03605 or adn:Alide_0045 | -
Chloroacetyl-Chloride:Glutathione S-Chloroacetyltransferase | Chloroacetyl chloride + GSH <=> S-(2-Chloroacetyl)glutathione + H+ + Cl- | cytosol | 2.5.1.18 | synr:KR49_03605 or adn:Alide_0045 | -
1-Nitro-5-Hydroxy-6-Glutathionyl-5,6-Dihydronaphthalene Glutathione-Lyase (Epoxide-Forming) | 1-Nitronaphthalene-5,6-oxide + GSH <=> 1-Nitro-5-hydroxy-6-glutathionyl-5,6-dihydronaphthalene | cytosol | 2.5.1.18 | synr:KR49_03605 or adn:Alide_0045 | -
1-Nitro-7-Hydroxy-8-Glutathionyl-7,8-Dihydronaphthalene Glutathione-Lyase (Epoxide-Forming) | 1-Nitronaphthalene-7,8-oxide + GSH <=> 1-Nitro-7-hydroxy-8-glutathionyl-7,8-dihydronaphthalene | cytosol | 2.5.1.18 | synr:KR49_03605 or adn:Alide_0045 | -
2,3-Dihydro-2-S-Glutathionyl-3-Hydroxy Bromobenzene Glutathione-Lyase (Epoxide-Forming) | Bromobenzene-2,3-oxide + GSH <=> 2,3-Dihydro-2-S-glutathionyl-3-hydroxy bromobenzene | cytosol | 2.5.1.18 | synr:KR49_03605 or adn:Alide_0045 | -
(1S)-Hydroxy-(2S)-Glutathionyl-1,2-Dihydronaphthalene Glutathione-Lyase (Epoxide-Forming) | (1S,2R)-Naphthalene epoxide + GSH <=> (1S)-Hydroxy-(2S)-glutathionyl-1,2-dihydronaphthalene | cytosol | 2.5.1.18 | synr:KR49_03605 or adn:Alide_0045 | -
S-(2,2-Dichloro-1-Hydroxy)Ethyl-Glutathione 2,2-Dichloroacetaldehyde-Lyase (Glutathione-Forming) | 2,2-Dichloroacetaldehyde + GSH <=> S-(2,2-Dichloro-1-hydroxy)ethyl glutathione | cytosol | 2.5.1.18 | synr:KR49_03605 or adn:Alide_0045 | -
4,5-Dihydro-4-Hydroxy-5-S-Glutathionyl-Benzo[A]Pyrene Glutathione-Lyase (Epoxide-Forming) | Benzo[a]pyrene-4,5-oxide + GSH <=> 4,5-Dihydro-4-hydroxy-5-S-glutathionyl-benzo[a]pyrene | cytosol | 2.5.1.18 | synr:KR49_03605 or adn:Alide_0045 | -
2-Bromoacetaldehyde:Glutathione S-(Formylmethyl)Transferase | 2-Bromoacetaldehyde + GSH <=> HBr + S-(Formylmethyl)glutathione + H+ | cytosol | 2.5.1.18 | synr:KR49_03605 or adn:Alide_0045 | -
1,2-Dibromoethane:Glutathione Ethylenetransferase | 1,2-Dibromoethane + GSH <=> Glutathione episulfonium ion + H+ + 2 HBr | cytosol | 2.5.1.18 | synr:KR49_03605 or adn:Alide_0045 | -
(1R)-Glutathionyl-(2R)-Hydroxy-1,2-Dihydronaphthalene Glutathione-Lyase (Epoxide-Forming) | GSH + (1S,2R)-Naphthalene epoxide <=> (1R)-Glutathionyl-(2R)-hydroxy-1,2-dihydronaphthalene | cytosol | 2.5.1.18 | synr:KR49_03605 or adn:Alide_0045 | -
3,4-Dihydro-3-Hydroxy-4-S-Glutathionyl Bromobenzene Glutathione-Lyase (Epoxide-Forming) | Bromobenzene-3,4-oxide + GSH <=> 3,4-Dihydro-3-hydroxy-4-S-glutathionyl bromobenzene | cytosol | 2.5.1.18 | synr:KR49_03605 or adn:Alide_0045 | -
1-Nitro-5-Glutathionyl-6-Hydroxy-5,6-Dihydronaphthalene Glutathione-Lyase (Epoxide-Forming) | GSH + 1-Nitronaphthalene-5,6-oxide <=> 1-Nitro-5-glutathionyl-6-hydroxy-5,6-dihydronaphthalene | cytosol | 2.5.1.18 | synr:KR49_03605 or adn:Alide_0045 | -
(1R)-Hydroxy-(2R)-Glutathionyl-1,2-Dihydronaphthalene Glutathione-Lyase (Epoxide-Forming) | (1R,2S)-Naphthalene epoxide + GSH <=> (1R)-Hydroxy-(2R)-glutathionyl-1,2-dihydronaphthalene | cytosol | 2.5.1.18 | synr:KR49_03605 or adn:Alide_0045 | -
1-Nitro-7-Glutathionyl-8-Hydroxy-7,8-Dihydronaphthalene Glutathione-Lyase (Epoxide-Forming) | GSH + 1-Nitronaphthalene-7,8-oxide <=> 1-Nitro-7-glutathionyl-8-hydroxy-7,8-dihydronaphthalene | cytosol | 2.5.1.18 | synr:KR49_03605 or adn:Alide_0045 | -
bromobenzene-3,4-oxide hydrolase | H2O + Bromobenzene-3,4-oxide <=> Bromobenzene-3,4-dihydrodiol | cytosol | 3.3.2.9 | fal:FRAAL1691 | -
(1R,2S)-naphthalene 1,2-oxide hydrolase | H2O + (1R,2S)-Naphthalene epoxide <=> trans-1,2-Dihydronaphthalene-1,2-diol | cytosol | 3.3.2.9 | fal:FRAAL1691 | -
epoxide hydrolase | H2O + 2,3-Epoxyaflatoxin B1 <=> Aflatoxin B1 diol | cytosol | 3.3.2.9 | fal:FRAAL1691 | -
microsomal epoxide hydrolase | 1a,11b-Dihydro-4,9-dimethylbenz[a]anthra[3,4-b]oxirene + H2O <=> trans-3,4-Dihydro-3,4-dihydroxy-7,12-dimethylbenz[a]anthracene | cytosol | 3.3.2.9 | fal:FRAAL1691 | -
(1S,2R)-naphthalene 1,2-oxide hydrolase | H2O + (1S,2R)-Naphthalene epoxide <=> 1,2-Dihydronaphthalene-1,2-diol | cytosol | 3.3.2.9 | fal:FRAAL1691 | -
benzo[a]pyrene-7,8-oxide hydrolase | Benzo[a]pyrene-7,8-oxide + H2O <=> Benzo[a]pyrene-cis-7,8-dihydrodiol | cytosol | 3.3.2.9 | fal:FRAAL1691 | -
7,8-dihydro-7-hydroxy-8-S-glutathionyl-benzo[a]pyrene hydrolase | Benzo[a]pyrene-cis-7,8-dihydrodiol + GSH <=> 7,8-Dihydro-7-hydroxy-8-S-glutathionyl-benzo[a]pyrene + H2O | cytosol | 2.5.1.18 | synr:KR49_03605 or adn:Alide_0045 | -
1-nitronaphthalene-5,6-oxide hydrolase | H2O + 1-Nitronaphthalene-5,6-oxide <=> 1,2-Dihydro-5-nitro-1,2-naphthalenediol | cytosol | 3.3.2.9 | fal:FRAAL1691 | -
microsomal epoxide hydrolase | 7,12-Dimethylbenz[a]anthracene 5,6-oxide + H2O <=> trans-5,6-Dihydro-5,6-dihydroxy-7,12-dimethylbenz[a]anthracene | cytosol | 3.3.2.9 | fal:FRAAL1691 | -
bromobenzene-2,3-oxide hydrolase | H2O + Bromobenzene-2,3-oxide <=> Bromobenzene-2,3-dihydrodiol | cytosol | 3.3.2.9 | fal:FRAAL1691 | -
Chloral:NAD(P)+ oxidoreductase | NAD + Chloral hydrate => Trichloroacetate + NADH + 2 H+ | cytosol | 1.2.1.5 | rfa:A3L23_01358 | -

Subsystem: Metabolism of xenobiotics by cytochrome P450